Methionine and cysteine metabolism in Streptococcus oralis ATCC 35037
Subsystem of AGORA2 Streptococcus oralis ATCC 35037, a genome-scale metabolic model of Streptococcus oralis ATCC 35037, version 2.01. It holds 24 reactions and 26 genes.

- 5 Methyltetrahydropteroyltri L glutamate + S-Adenosyl-L-homocysteine + H+ <-> S-Adenosyl-L-methionine + Tetrahydropteroyltri L glutamate in the cytosol. Methyltransferase (EC 2.1.1.-), encoded by HMPREF8579_RS03225.
- 3 S-Adenosyl-L-methionine <-> 3 5-Methylthioadenosine + 4 H+ + Nicotianamine in the cytosol. S-adenosyl-L-methionine:S-adenosyl-L-methionine 3-amino-3-carboxypropyltransferase, encoded by HMPREF8579_RS10230.
- S-Adenosyl-L-homocysteine + H2O <-> Adenosine + L-homocysteine in the cytosol. Adenosylhomocysteinase (EC 3.3.1.1), encoded by EL140_RS02555 [WP_001029650.1].
- O-Acetyl-L-homoserine + Reduced thioredoxin + thiosulfate(2-) <-> Acetate + H+ + L-homocysteine + Sulfite + Oxidized thioredoxin in the cytosol. O-Acetyl-L-homoserine acetate-lyase (EC 2.5.1.49), encoded by HMPREF8579_RS06490.
- O-Acetyl-L-serine + Reduced thioredoxin + thiosulfate(2-) <-> Acetate + L-cysteine + H+ + Sulfite + Oxidized thioredoxin in the cytosol. cysteine synthase (Thiosulfate) (EC 2.5.1.47), encoded by HMPREF8579_RS10230.
- L-cysteine + H2O -> Hydrogen sulfide + Ammonium + Pyruvate in the cytosol. Cysteine Desulfhydrase (EC 4.4.1.1), encoded by HMPREF8579_RS07365.
- O-Acetyl-L-homoserine + Hydrogen sulfide -> Acetate + H+ + L-homocysteine in the cytosol. O-acetylhomoserine (thiol)-lyase (EC 2.5.1.49), encoded by 655813.4.1433.peg.
- L-homocysteine + L-serine -> L-cystathionine + H2O in the cytosol. Cystathionine Beta-Synthase (EC 4.2.1.22), encoded by 655813.4.662_5.peg.
- L-cystathionine + H2O -> L-homocysteine + Ammonium + Pyruvate in the cytosol. cystathionine b-lyase (EC 4.4.1.8), encoded by 655813.4.1245_18.peg.
- 5 Methyltetrahydropteroyltri L glutamate + L-homocysteine -> L-methionine + Tetrahydropteroyltri L glutamate in the cytosol. 5 methyltetrahydropteroyltriglutamate homocysteine S methyltransferase (EC 2.1.1.14), encoded by 655813.4.1056_18.peg.
- ATP + H2O + L-methionine -> S-Adenosyl-L-methionine + phosphate + Diphosphate in the cytosol. Methionine Adenosyltransferase (EC 2.5.1.6), encoded by HMPREF8579_RS04005.
- L-Methionine Sulfoxide + Reduced thioredoxin <-> H2O + L-methionine + Oxidized thioredoxin in the cytosol. L-methionine-S-oxide reductase, reversible (EC 1.8.4.13, 1.8.4.14), encoded by HMPREF8579_RS07425 or HMPREF8579_RS06895.
- 3-Sulfolactate <-> H+ + Pyruvate + Sulfite in the cytosol. 3-sulfolactate bisulfite-lyase, encoded by HMPREF8579_RS04675 or gloA [WP_000157141.1].
- L-cysteine + O-Succinyl-L-homoserine <-> L-cystathionine + H+ + Succinate in the cytosol. O-succinylhomoserine lyase reversible (EC 4.2.99.9), encoded by EL140_RS06575 [WP_000031946.1] or HMPREF8579_RS07515.
- H2O + O-Succinyl-L-homoserine <-> 2-Oxobutanoate + H+ + Ammonium + Succinate in the cytosol. O-succinylhomoserine lyase (elimination), reversible (EC 4.2.99.9), encoded by EL140_RS06575 [WP_000031946.1] or HMPREF8579_RS07515.
- O-Acetyl-L-serine + Hydrogen sulfide -> Acetate + L-cysteine + H+ in the cytosol. cysteine synthase (EC 2.5.1.47), encoded by 655813.4.662_5.peg.
- O-Acetyl-L-homoserine + L-cysteine -> Acetate + L-cystathionine + H+ in the cytosol. O-Acetyl-L-homoserine succinate-lyase (adding cysteine) (EC 2.5.1.48), encoded by 655813.4.1214.peg.
- Hydrogen sulfide + O-Succinyl-L-homoserine -> H+ + L-homocysteine + Succinate in the cytosol. O-succinylhomoserine lyase (H2S), irreversible (EC 4.2.99.9), encoded by HMPREF8579_RS06490.
- S-Adenosyl-L-homocysteine + H2O <-> Adenine + S-Ribosyl-L-homocysteine in the cytosol. S-adenosylhomocysteine nucleosidase reversible (EC 3.2.2.9), encoded by HMPREF8579_RS05155 and HMPREF8579_RS05155.
- S-Ribosyl-L-homocysteine -> 4,5-dihydroxy-2,3-pentanedione + L-homocysteine in the cytosol. S-ribosylhomocysteine cleavage enzyme (EC 4.4.1.21), encoded by HMPREF8579_RS09030.
- L-homoserine + Succinyl-CoA -> CoA + O-Succinyl-L-homoserine in the cytosol. homoserine O-succinyltransferase (EC 2.3.1.46), encoded by 655813.4.1121.peg.
- 3-Mercaptolactate + NAD+ <-> H+ + 3-mercaptopyruvate + NADH in the cytosol. 3-Mercaptolactate:NAD+ Oxidoreductase (EC 1.1.1.27), encoded by HMPREF8579_RS06510 or EL140_RS05540 [WP_000204719.1].
- Acetyl-CoA + L-serine -> O-Acetyl-L-serine + CoA in the cytosol. Serine acetyltransferase (EC 2.3.1.30), encoded by 655813.4.1059_1.peg or 655813.4.816_3.peg.
- L-serine -> Ammonium + Pyruvate in the cytosol. L-Serine Ammonia-Lyase Ec:4.3.1.17, encoded by HMPREF8579_RS09880 and HMPREF8579_RS09885.

Genes: HMPREF8579_RS03225, EL140_RS02555, HMPREF8579_RS05155, 655813.4.1433.peg, HMPREF8579_RS06490, HMPREF8579_RS10230, HMPREF8579_RS07365, 655813.4.662_5.peg, 655813.4.1245_18.peg, 655813.4.1121.peg, HMPREF8579_RS06510, EL140_RS05540, HMPREF8579_RS04005, 655813.4.1214.peg, HMPREF8579_RS07425, HMPREF8579_RS06895, 655813.4.1056_18.peg, HMPREF8579_RS09030, 655813.4.1059_1.peg, 655813.4.816_3.peg, EL140_RS06575, HMPREF8579_RS07515, HMPREF8579_RS04675, gloA, HMPREF8579_RS09880, HMPREF8579_RS09885